One subsystem of 1950268.0 (lanl/friendlyNets), a genome-scale metabolic model of Caryophanales bacterium UBA3789: 5 reactions and 2 genes.
The model file names no subsystems; reactions are grouped by the subsystem or pathway that their identifiers have in BiGG, VMH, KEGG or MetaCyc, so a group may be only a fragment of its pathway.

reaction | equation | compartment | EC | gene rule | PMID
ATP:pantothenate 4'-phosphotransferase | PAN + ATP => 4-phosphopantothenate + ADP + H+ | cytosol | 2.7.1.33 | MCI7213329.1 | -
ATP:pantothenate 4'-phosphotransferase | N-Pantothenoylcysteine + ATP => (R)-4'-Phosphopantothenoyl-L-cysteine + ADP + H+ | cytosol | 2.7.1.33 | MCI7213329.1 | -
ATP:pantothenate 4'-phosphotransferase | Pantetheine + ATP => ADP + H+ + Phosphopantetheine | cytosol | 2.7.1.33, 2.7.1.34 | MCI7213329.1 | -
ATP:pantetheine-4'-phosphate adenylyltransferase | Phosphopantetheine + ATP => Dephospho-CoA + PPi | cytosol | 2.7.7.3 | MCI7213122.1 | -
CoA:apo-[acyl-carrier-protein] pantetheinephosphotransferase | CoA + apo-ACP => Adenosine 3-5-bisphosphate + ACP | cytosol | 2.7.8.-, 2.7.8.7 | - | -

Genes: MCI7213122.1, MCI7213329.1

Subsystem: Pantothenate and CoA biosynthesis